One subsystem of Peptostreptococcus_stomatis_DSM_17678 (opencobra/cobratoolbox), a genome-scale metabolic model of Peptostreptococcus stomatis DSM 17678: 3 reactions and 3 genes.

- proton + UTP + (2R,3R,4S,5R,6R)-3,4,5-trihydroxy-6-(hydroxymethyl)oxan-2-yl phosphate <=> Diphosphate + UDP-D-galactose(2-) in the cytosol. galactose-1-phosphate uridylyltransferase (EC 2.7.7.10, 2.7.7.64), encoded by g.2602.peg.951.
- UDPglucose <=> UDP-D-galactose(2-) in the cytosol. UDPglucose 4-epimerase (EC 5.1.3.2), encoded by g.2602.peg.1510.
- proton + UTP + D-Glucose 1-phosphate <=> Diphosphate + UDPglucose in the cytosol. UTP-glucose-1-phosphate uridylyltransferase, encoded by g.2602.peg.324.

Genes: g.2602.peg.951, g.2602.peg.324, g.2602.peg.1510

Subsystem: Galactose metabolism